Cardiolipin Biosynthesis CL(13:0/13:0/i-21:0/a-25:0) (SMP0225479)

Organism: Homo sapiens
Category: Metabolite Pathway / Metabolic

Reactions among these elements
1. Dihydroxyacetone phosphate + NADH => Glycerol 3-phosphate + NAD; enzyme: Glycerol-3-phosphate dehydrogenase [NAD(+)], cytoplasmic (GPD1)

Proteins
Glycerol-3-phosphate dehydrogenase [NAD(+)], cytoplasmic (GPD1, P21695); 1-Acyl-sn-glycerol-3-phosphate acyltransferase epsilon (AGPAT5, Q9NUQ2); Phosphatidate cytidylyltransferase 2 (CDS2, O95674); CDP-diacylglycerol--glycerol-3-phosphate 3-phosphatidyltransferase, mitochondrial (PGS1, Q32NB8); Phosphatidylglycerophosphatase and protein-tyrosine phosphatase 1 (PTPMT1, Q8WUK0); Cardiolipin synthase (CRLS1, Q9UJA2); Glycerol-3-phosphate acyltransferase

Genes in the diagram
GPAM

Metabolites
CDP-DG(i-21:0/a-25:0); Coenzyme A; Cytidine monophosphate; Cytidine triphosphate; Dihydroxyacetone phosphate; Glycerol 3-phosphate; Hydrogen Ion; NAD; NADH; PG(16:0/16:0); Phosphate; Pyrophosphate; Tridecanoyl-CoA; Water

Description
Cardiolipin (CL) is an important component of the inner mitochondrial membrane where it constitutes about 20% of the total lipid composition. It is essential for the optimal function of numerous enzymes that are involved in mitochondrial energy metabolism (Wikipedia). Cardiolipin biosynthesis occurs mainly in the mitochondria, but there also exists an alternative synthesis route for CDP-diacylglycerol that takes place in the endoplasmic reticulum. This second route may supplement this pathway. All membrane-localized enzymes are coloured dark green in the image. First, dihydroxyacetone phosphate (or glycerone phosphate) from glycolysis is used by the cytosolic enzyme glycerol-3-phosphate dehydrogenase [NAD(+)] to synthesize sn-glycerol 3-phosphate. Second, the mitochondrial outer membrane enzyme glycerol-3-phosphate acyltransferase esterifies an acyl-group to the sn-1 position of sn-glycerol 3-phosphate to form 1-acyl-sn-glycerol 3-phosphate (lysophosphatidic acid or LPA). Third, the enzyme 1-acyl-sn-glycerol-3-phosphate acyltransferase converts LPA into phosphatidic acid (PA or 1,2-diacyl-sn-glycerol 3-phosphate) by esterifying an acyl-group to the sn-2 position of the glycerol backbone. PA is then transferred to the inner mitochondrial membrane to continue cardiolipin synthesis. Fourth, magnesium-dependent phosphatidate cytidylyltransferase catalyzes the conversion of PA into CDP-diacylglycerol. Fifth, CDP-diacylglycerol--glycerol-3-phosphate 3-phosphatidyltransferase synthesizes phosphatidylglycerophosphate (PGP). Sixth, phosphatidylglycerophosphatase and protein-tyrosine phosphatase dephosphorylates PGP to form phosphatidylglycerol (PG). Last, cardiolipin synthase catalyzes the synthesis of cardiolipin by transferring a phosphatidyl group from a second CDP-diacylglycerol to PG. It requires a divalent metal cation cofactor.

References
PMID 16678169, PMID 21173190, PMID 22409430, PMID 18238778, PMID 16460752, PMID 24549054, PMID 7772607, PMID 14702039, PMID 17974005